(4Z,7Z,10Z,13Z,16Z)-docosapentaenoate biosynthesis (6-desaturase) in Isoalcanivorax pacificus
Subsystem of Alcanivorax-pacificus (paromita98/RECONSTRUCTION-OF-GENOME-SCALE-METABOLIC-MODEL), a genome-scale metabolic model of Isoalcanivorax pacificus. It holds 46 reactions and 3 genes.

1. Succinyl-CoA:acetyl-CoA C-acyltransferase, EC 2.3.1.16
   CoA + 3-Oxoadipyl-CoA → Acetyl-CoA + Succinyl-CoA  (cytosol)
   KEGG R00829; MetaNetX MNXR94967

2. acetyl-CoA:propanoyl-CoA 2-C-acetyltransferase, EC 2.3.1.16
   Acetyl-CoA + Propionyl-CoA ⇌ CoA + 2-Methylacetoacetyl-CoA  (cytosol)
   KEGG R00927; MetaNetX MNXR95195

3. butanoyl-CoA:acetyl-CoA C-butanoyltransferase, EC 2.3.1.16
   Acetyl-CoA + Butyryl-CoA ⇌ CoA + 3-Oxohexanoyl-CoA  (cytosol)
   KEGG R01177; MetaNetX MNXR95196

4. Octanoyl-CoA:acetyl-CoA C-acyltransferase, EC 2.3.1.16
   Acetyl-CoA + Octanoyl-CoA ⇌ CoA + 3-Oxodecanoyl-CoA  (cytosol)
   KEGG R03778; MetaNetX MNXR95198

5. myristoyl-CoA:acetylCoA C-myristoyltransferase, EC 2.3.1.16
   Acetyl-CoA + Myristoyl-CoA ⇌ CoA + 3-Oxopalmitoyl-CoA  (cytosol)
   KEGG R03991; MetaNetX MNXR95203

6. Decanoyl-CoA:acetyl-CoA C-acyltransferase, EC 2.3.1.16
   Acetyl-CoA + Decanoyl-CoA ⇌ CoA + 3-Oxododecanoyl-CoA  (cytosol)
   KEGG R04742; MetaNetX MNXR95200

7. Hexanoyl-CoA:acetyl-CoA C-acyltransferase, EC 2.3.1.16
   Acetyl-CoA + Hexanoyl-CoA ⇌ CoA + 3-Oxooctanoyl-CoA  (cytosol)
   KEGG R04747; MetaNetX MNXR109092

8. rxn03796, EC 2.3.1.16
   CoA + Benzoyl acetyl-CoA ⇌ H+ + Acetyl-CoA + Benzoyl-CoA  (cytosol)
   KEGG R05506; MetaNetX MNXR109642

9. Acyl-CoA:acetyl-CoA C-acyltransferase, EC 2.3.1.16
   Acetyl-CoA + Acyl-CoA ⇌ CoA + 3-Oxoacyl-CoA  (cytosol)
   KEGG R00391; MetaNetX MNXR100928

10. Lauroyl-CoA:acetyl-CoA C-acyltransferase, EC 2.3.1.16
   Acetyl-CoA + Lauroyl-CoA ⇌ CoA + 3-Oxotetradecanoyl-CoA  (cytosol)
   KEGG R03858; MetaNetX MNXR95201

11. rxn07681, EC 2.3.1.16
   Acetyl-CoA + OPC6-CoA ⇌ CoA + 3-Oxo-OPC8-CoA  (cytosol)
   KEGG R07891; MetaNetX MNXR111474

12. rxn07685, EC 2.3.1.16
   Acetyl-CoA + OPC4-CoA ⇌ CoA + 3-Oxo-OPC6-CoA  (cytosol)
   KEGG R07895; MetaNetX MNXR111478

13. rxn07689, EC 2.3.1.16
   Acetyl-CoA + (+)-7-Isojasmonic acid CoA ⇌ CoA + 3-Oxo-OPC4-CoA  (cytosol)
   KEGG R07899; MetaNetX MNXR111482

14. rxn07727, EC 2.3.1.16
   Acetyl-CoA + (4Z,7Z,10Z,13Z,16Z,19Z)-Docosahexaenoyl-CoA ⇌ CoA + (6Z,9Z,12Z,15Z,18Z,21Z)-3-Oxotetracosahexa-6,9,12,15,18,21-enoyl-CoA  (cytosol)
   KEGG R07937; MetaNetX MNXR111520

15. rxn07743, EC 2.3.1.16
   Acetyl-CoA + (4Z,7Z,10Z,13Z,16Z)-Docosapentaenoyl-CoA ⇌ CoA + (6Z,9Z,12Z,15Z,18Z)-3-Oxotetracosapenta-6,9,12,15,18-enoyl-CoA  (cytosol)
   KEGG R07953; MetaNetX MNXR111536

16. 7-methyl-3-oxo-6-octenoyl-CoA:acetyl-CoA C-acyltransferase, EC 2.3.1.16
   CoA + 7-Methyl-3-oxo-6-octenoyl-CoA ⇌ Acetyl-CoA + 5-Methylhex-4-enoyl-CoA  (cytosol)
   KEGG R08091; MetaNetX MNXR111670

17. 3-methylcrotonyl-CoA:acetyl-CoA C-acyltransferase, EC 2.3.1.16
   CoA + 5-Methyl-3-oxo-4-hexenoyl-CoA ⇌ H+ + Acetyl-CoA + Dimethylacryloyl-CoA  (cytosol)
   KEGG R08095; MetaNetX MNXR111674

18. 3-Hydroxyisopentyl-CoA hydro-lyase, EC 4.2.1.17
   3-Hydroxyisovaleryl-CoA ⇌ H2O + H+ + Dimethylacryloyl-CoA  (cytosol)
   Genes: NZ_CP004387_1_2463094_2461097 or NZ_CP004387_1_2848754_2850901
   KEGG R04137; MetaNetX MNXR97882

19. 3-Hydroxypropionyl-CoA hydro-lyase, EC 4.2.1.17
   3-Hydroxypropanoyl-CoA ⇌ H2O + Acrylyl-CoA  (cytosol)
   Genes: NZ_CP004387_1_2463094_2461097 or NZ_CP004387_1_2848754_2850901
   KEGG R03045; MetaNetX MNXR100691

20. (S)-3-Hydroxydodecanoyl-CoA hydro-lyase, EC 4.2.1.17
   (S)-3-Hydroxydodecanoyl-CoA ⇌ H2O + (2E)-Dodecenoyl-CoA  (cytosol)
   Genes: NZ_CP004387_1_2463094_2461097 or NZ_CP004387_1_2848754_2850901
   KEGG R04170; MetaNetX MNXR97890

21. (2S,3S)-3-Hydroxy-2-methylbutanoyl-CoA hydro-liase, EC 4.2.1.17
   2-methyl-3-hydroxy-butyryl-CoA ⇌ H2O + Tiglyl-CoA  (cytosol)
   Genes: NZ_CP004387_1_2463094_2461097 or NZ_CP004387_1_2848754_2850901
   KEGG R04204; MetaNetX MNXR97894

22. Enoyl-CoA-hydratase-1, EC 4.2.1.17
   H2O + H+ + Tiglyl-CoA ⇌ 3-Hydroxy-2-methyl-butyryl-CoA  (cytosol)
   Genes: NZ_CP004387_1_2463094_2461097 or NZ_CP004387_1_2848754_2850901

23. (S)-3-Hydroxyisobutyryl-CoA hydro-lyase, EC 4.2.1.17
   H2O + Methacrylyl-CoA ⇌ (S)-3-Hydroxyisobutyryl-CoA  (cytosol)
   Genes: NZ_CP004387_1_2463094_2461097 or NZ_CP004387_1_2848754_2850901
   MetaNetX MNXR97885

24. (S)-3-Hydroxyhexadecanoyl-CoA hydro-lyase, EC 4.2.1.17
   (S)-3-Hydroxyhexadecanoyl-CoA ⇌ H2O + (2E)-Hexadecenoyl-CoA  (cytosol)
   Genes: NZ_CP004387_1_2463094_2461097 or NZ_CP004387_1_2848754_2850901
   KEGG R04738; MetaNetX MNXR97892

25. (S)-3-Hydroxytetradecanoyl-CoA hydro-lyase, EC 4.2.1.17
   (S)-3-Hydroxytetradecanoyl-CoA ⇌ H2O + (2E)-Tetradecenoyl-CoA  (cytosol)
   Genes: NZ_CP004387_1_2463094_2461097 or NZ_CP004387_1_2848754_2850901
   KEGG R04740; MetaNetX MNXR97891

26. (S)-Hydroxydecanoyl-CoA hydro-lyase, EC 4.2.1.17
   (S)-Hydroxydecanoyl-CoA ⇌ H2O + (2E)-Decenoyl-CoA  (cytosol)
   Genes: NZ_CP004387_1_2463094_2461097 or NZ_CP004387_1_2848754_2850901
   KEGG R04744; MetaNetX MNXR97889

27. (S)-Hydroxyoctanoyl-CoA hydro-lyase, EC 4.2.1.17
   (S)-Hydroxyoctanoyl-CoA ⇌ H2O + (2E)-Octenoyl-CoA  (cytosol)
   Genes: NZ_CP004387_1_2463094_2461097 or NZ_CP004387_1_2848754_2850901
   KEGG R04746; MetaNetX MNXR97888

28. (S)-Hydroxyhexanoyl-CoA hydro-lyase, EC 4.2.1.17
   (S)-Hydroxyhexanoyl-CoA ⇌ H2O + (2E)-Hexenoyl-CoA  (cytosol)
   Genes: NZ_CP004387_1_2463094_2461097 or NZ_CP004387_1_2848754_2850901
   KEGG R04749; MetaNetX MNXR97886

29. acetyl-CoA C-acyltransferase, putative / 3-ketoacyl-CoA thiolase, putative, EC 2.3.1.16
   CoA + 3alpha,7alpha-Dihydroxy-5beta-24-oxocholestanoyl-CoA → Propionyl-CoA + Chenodeoxyglycocholoyl-CoA  (cytosol)

30. cis-2-Methyl-5-isopropylhexa-2,5-dienoyl-CoA hydro-lyase, EC 4.2.1.17
   H2O + cis-2-Methyl-5-isopropylhexa-2,5-dienoyl-CoA ⇌ 3-Hydroxy-2,6-dimethyl-5-methylene-heptanoyl-CoA  (cytosol)
   Genes: NZ_CP004387_1_2463094_2461097 or NZ_CP004387_1_2848754_2850901
   KEGG R06411; MetaNetX MNXR110228

31. trans-2-Methyl-5-isopropylhexa-2,5-dienoyl-CoA hydro-lyase, EC 4.2.1.17
   H2O + trans-2-Methyl-5-isopropylhexa-2,5-dienoyl-CoA ⇌ 3-Hydroxy-2,6-dimethyl-5-methylene-heptanoyl-CoA  (cytosol)
   Genes: NZ_CP004387_1_2463094_2461097 or NZ_CP004387_1_2848754_2850901
   KEGG R06412; MetaNetX MNXR110229

32. (3S)-3-hydroxyacyl-CoA hydro-lyase, EC 4.2.1.17
   H2O + 5-Carboxy-2-pentenoyl-CoA ⇌ H+ + (3S)-3-Hydroxyadipyl-CoA  (cytosol)
   Genes: NZ_CP004387_1_2463094_2461097 or NZ_CP004387_1_2848754_2850901
   MetaNetX MNXR110666

33. (3S)-3-Hydroxyacyl-CoA hydro-lyase, EC 4.2.1.17
   (S)-3-Hydroxyacyl-CoA ⇌ H2O + trans-2-Enoyl-CoA  (cytosol)
   Genes: NZ_CP004387_1_2463094_2461097 or NZ_CP004387_1_2848754_2850901
   KEGG R02685; MetaNetX MNXR107667

34. (3R)-3-Hydroxyacyl-CoA hydro-lyase, EC 4.2.1.17
   (R)-3-Hydroxyacyl-CoA ⇌ H2O + cis-2,3-Dehydroacyl-CoA  (cytosol)
   Genes: NZ_CP004387_1_2463094_2461097 or NZ_CP004387_1_2848754_2850901
   KEGG R03224; MetaNetX MNXR108030

35. rxn07679, EC 4.2.1.17
   3-Hydroxy-OPC8-CoA ⇌ H2O + trans-2-Enoyl-OPC8-CoA  (cytosol)
   Genes: NZ_CP004387_1_2463094_2461097 or NZ_CP004387_1_2848754_2850901
   KEGG R07889; MetaNetX MNXR111472

36. rxn07683, EC 4.2.1.17
   3-Hydroxy-OPC6-CoA ⇌ H2O + trans-2-Enoyl-OPC6-CoA  (cytosol)
   Genes: NZ_CP004387_1_2463094_2461097 or NZ_CP004387_1_2848754_2850901
   KEGG R07893; MetaNetX MNXR111476

37. rxn07687, EC 4.2.1.17
   3-Hydroxy-OPC4-CoA ⇌ H2O + trans-2-Enoyl-OPC4-CoA  (cytosol)
   Genes: NZ_CP004387_1_2463094_2461097 or NZ_CP004387_1_2848754_2850901
   KEGG R07897; MetaNetX MNXR111480

38. 3-hydroxy-5-methylhex-4-enoyl-CoA hydro-lyase, EC 4.2.1.17
   H2O + (2E)-5-Methylhexa-2,4-dienoyl-CoA ⇌ 3-Hydroxy-5-methylhex-4-enoyl-CoA  (cytosol)
   Genes: NZ_CP004387_1_2463094_2461097 or NZ_CP004387_1_2848754_2850901
   KEGG R08093; MetaNetX MNXR111672

39. 3-hydroxyacyl-CoA dehydratase (3-hydroxyoctadecanoyl-CoA), EC 4.2.1.17
   (S)-3-Hydroxyoctadecanoyl-CoA ⇌ H2O + (2E)-Octadecenoyl-CoA  (cytosol)
   Genes: NZ_CP004387_1_2463094_2461097 or NZ_CP004387_1_2848754_2850901

40. 3-ketoacyl-CoA thiolase, EC 2.3.1.16
   CoA + 3-Oxostearoyl-CoA → H+ + Acetyl-CoA + Palmitoyl-CoA  (cytosol)

41. acyl-CoA oxidase (hexadecanoyl-CoA), peroxisomal, EC 1.3.3.6
   O2 + Palmitoyl-CoA → H2O2 + (2E)-Hexadecenoyl-CoA  (cytosol)
   Genes: NZ_CP004387_1_1620354_1621511

42. acyl-CoA oxidase (octadecanoyl-CoA), peroxisomal, EC 1.3.3.6
   H+ + O2 + strcoa → H2O2 + (2E)-Octadecenoyl-CoA  (cytosol)
   Genes: NZ_CP004387_1_1620354_1621511

43. acyl-CoA oxidase, EC 1.3.3.6
   O2 + Myristoyl-CoA → H2O2 + (2E)-Tetradecenoyl-CoA  (cytosol)
   Genes: NZ_CP004387_1_1620354_1621511

44. acyl-CoA oxidase (dodecanoyl-CoA), peroxisomal, EC 1.3.3.6
   O2 + Lauroyl-CoA → H2O2 + (2E)-Dodecenoyl-CoA  (cytosol)
   Genes: NZ_CP004387_1_1620354_1621511

45. acyl-CoA oxidase (decanoyl-CoA), peroxisomal, EC 1.3.3.6
   O2 + Decanoyl-CoA → H2O2 + (2E)-Decenoyl-CoA  (cytosol)
   Genes: NZ_CP004387_1_1620354_1621511

46. Enoyl-CoA hydratase, EC 4.2.1.17
   H2O + H+ + Methacrylyl-CoA ⇌ 3-Hydroxyisobutyryl-CoA  (cytosol)
   Genes: NZ_CP004387_1_2463094_2461097 or NZ_CP004387_1_2848754_2850901

Genes: NZ_CP004387_1_2463094_2461097, NZ_CP004387_1_2848754_2850901, NZ_CP004387_1_1620354_1621511